One subsystem of NT5006 (franciscozorrilla/melanie_screen_GEMs), a genome-scale metabolic model of an organism or community that the file does not name: 9 reactions.
The model file names no subsystems; reactions are grouped by the subsystem or pathway that their identifiers have in BiGG, VMH, KEGG or MetaCyc, so a group may be only a fragment of its pathway.

1. FASm220
   3 H+ + (S)-Methylmalonyl-CoA + 2 NADPH + Arachidic acid => CO2 + CoA + H2O + 2 NADP+ + Methyl behenic acid  (cytosol)

2. FASm240
   3 H+ + (S)-Methylmalonyl-CoA + 2 NADPH + Methyl behenic acid => CO2 + CoA + H2O + 2 NADP+ + Dimethyl lignoceric acid  (cytosol)

3. FASm260
   3 H+ + (S)-Methylmalonyl-CoA + 2 NADPH + Dimethyl lignoceric acid => CO2 + CoA + H2O + 2 NADP+ + Tri-methyl hexacosanoate  (cytosol)

4. FASm280
   3 H+ + (S)-Methylmalonyl-CoA + 2 NADPH + Tri-methyl hexacosanoate => CO2 + CoA + H2O + 2 NADP+ + Tetra-methyl octacosanoate  (cytosol)

5. PDIMAS
   2 H+ + 2 Tetra-methyl octacosanoate + Phthiocerol A => 2 H2O + Phthiocerol dimycocerosate A (Mtb)  (cytosol)

6. PREPTHS
   14 H+ + 2 Malonyl-CoA + 2 (S)-Methylmalonyl-CoA + 10 NADPH + Eicosanoyl-ACP (n-C20:0) => 2 CO2 + 4 CoA + 5 H2O + 10 NADP+ + Phthiocerol precursor bound ACP  (cytosol)

7. PREPHACPH
   H2O + Phthiocerol precursor bound ACP => Acyl carrier protein + H+ + Phthiocerol precursor  (cytosol)

8. PHTHDLS
   H+ + Phthiocerol precursor => CO2 + Phthiodolone  (cytosol)

9. PHTHS
   S-Adenosyl-L-methionine + NADPH + Phthiodolone => S-Adenosyl-L-homocysteine + NADP+ + Phthiocerol A  (cytosol)

Subsystem: Membrane Metabolism